Thiamine metabolism in Streptomyces griseus subsp. griseus (strain JCM 4626 / NBRC 13350)
Subsystem of Path2Models BMID000000140768, a genome-scale metabolic model of Streptomyces griseus subsp. griseus (strain JCM 4626 / NBRC 13350). It holds 9 reactions and 9 genes.
The model assigns no subsystems; reactions are grouped by the KEGG pathway of their KEGG reaction, so a group may be only a fragment of its pathway. Arrows are two-way because the pipeline did not curate directions.

reaction | equation | compartment | EC | gene rule | PMID
MNXR17317_i: glycine oxidase | 2-iminoacetate ⇌ glycine | intracellular | 1.4.3.19 | SGR_5394 | -
MNXR48815_i: L-cysteine:[ThiI] sulfurtransferase | L-cysteine zwitterion + [Enzyme]-cysteine ⇌ L-alanine zwitterion + [Enzyme]-S-sulfanylcysteine | intracellular | 2.8.1.7 | SGR_2029 or SGR_5351 or SGR_5599 | -
MNXR55840_i: ATP:4-amino-2-methyl-5-phosphomethylpyrimidine phosphotransferase | 2-Methyl-4-amino-5-hydroxymethylpyrimidine diphosphate + ADP ⇌ ATP + 4-amino-2-methyl-5-phosphonatomethylpyrimidine(2-) | intracellular | 2.7.4.7 | SGR_1917 | -
MNXR2985_i: ATP:4-amino-5-hydroxymethyl-2-methylpyrimidine 5-phosphotransferase | H(+) + ADP + 4-amino-2-methyl-5-phosphonatomethylpyrimidine(2-) ⇌ ATP + 4-amino-5-hydroxymethyl-2-methylpyrimidine | intracellular | 2.7.1.49 | SGR_1917 | -
MNXR15334_i: R03472 | 4-amino-5-hydroxymethyl-2-methylpyrimidine ⇌ 5-amino-1-(5-phosphonato-D-ribosyl)imidazol-3-ium | intracellular | - | SGR_3653 | -
MNXR55960_i: 2-methyl-4-amino-5-hydroxymethylpyrimidine-diphosphate:4-methyl-5-(2-phosphoethyl)-thiazole 2-methyl-4-aminopyridine-5-methenyltransferase | H(+) + 2-Methyl-4-amino-5-hydroxymethylpyrimidine diphosphate + 4-methyl-5-(2-phosphonatooxyethyl)thiazole(2-) ⇌ diphosphate(3-) + thiamine(1+) monophosphate(2-) | intracellular | 2.5.1.3 | SGR_5398 | -
MNXR55959_i: ATP:thiamin-phosphate phosphotransferase | ATP + thiamine(1+) monophosphate(2-) ⇌ ADP + Thiamine diphosphate | intracellular | 2.7.4.16 | SGR_1918 | -
MNXR55934_i: Thiamin diphosphate phosphohydrolase | H2O + Thiamine diphosphate ⇌ H(+) + thiamine(1+) monophosphate(2-) + phosphate | intracellular | 3.6.1.15 | SGR_1918 | -
MNXR1819_i: 1-Deoxy-D-xylulose-5-phosphate pyruvate-lyase (carboxylating) | H(+) + pyruvate + D-glyceraldehyde 3-phosphate ⇌ CO(2) + 1-deoxy-D-xylulose 5-phosphate(2-) | intracellular | 2.2.1.7 | SGR_1495 | -